One subsystem of bc1015 (lanl/metconsin), a genome-scale metabolic model of an organism or community that the file does not name: 9 reactions and 8 genes.
The model file names no subsystems; reactions are grouped by the subsystem or pathway that their identifiers have in BiGG, VMH, KEGG or MetaCyc, so a group may be only a fragment of its pathway.

1. rxn04457
   5-Hydroxy-2-oxo-4-ureido-2,5-dihydro-1H-imidazole-5-carboxylate => CO2 + (R)-Allantoin  (cytosol)
   KEGG R06605; MetaNetX MNXR110387

2. Urea amidohydrolase, EC 3.5.1.5
   H2O + 2 H+ + Urea => CO2 + 2 NH3  (cytosol)
   Genes: POCALOBI_01901 and POCALOBI_01903 and POCALOBI_01902
   Rhea 20560; KEGG R00131; MetaNetX MNXR105153

3. 2'-Deoxyguanosine 5'-diphosphate:oxidized-thioredoxin 2'-oxidoreductase, EC 1.17.4.1
   GDP + trdrd => H2O + dGDP + trdox  (cytosol)
   Genes: POCALOBI_02907 and POCALOBI_02998 and POCALOBI_01952 and POCALOBI_06469 and POCALOBI_01055
   Rhea 28032, 28033; KEGG R02019; MetaNetX MNXR104062

4. 10-Formyltetrahydrofolate:5'-phosphoribosylglycinamide formyltransferase, EC 2.1.2.2
   N-Formyl-GAR + H+ + Tetrahydrofolate => 10-Formyltetrahydrofolate + GAR  (cytosol)
   Rhea 15056; KEGG R04325; MetaNetX MNXR139268

5. ATP:adenosine 5'-phosphotransferase, EC 2.7.1.74, 2.7.1.20
   Adenosine + ATP => H+ + ADP + AMP  (cytosol)
   Rhea 20827, 20825; KEGG R00185; MetaNetX MNXR95456

6. ATP:GMP phosphotransferase, EC 2.7.4.8
   H+ + GMP + ATP => ADP + GDP  (cytosol)
   Rhea 20783; KEGG R00332; MetaNetX MNXR100144

7. ATP:GDP phosphotransferase, EC 2.7.4.6
   ATP + GDP => ADP + GTP  (cytosol)
   Rhea 27687, 27689; KEGG R00330; MetaNetX MNXR96119

8. dGTP triphosphohydrolase, EC 3.1.5.1
   Triphosphate + Deoxyguanosine => dGTP + H2O  (cytosol)
   Rhea 15194, 15196; KEGG R01856; MetaNetX MNXR102057

9. ATP:AMP phosphotransferase, EC 2.7.4.3
   H+ + AMP + ATP => 2 ADP  (cytosol)
   Rhea 12976; KEGG R00127; MetaNetX MNXR95450

Genes: POCALOBI_01901, POCALOBI_01903, POCALOBI_01902, POCALOBI_02907, POCALOBI_02998, POCALOBI_01952, POCALOBI_06469, POCALOBI_01055

Subsystem: Purine metabolism